A KEGG organism pathway
Organism: Comamonas sp. B21-038 (Prokaryotes > Bacteria > Betaproteobacteria > Comamonas)
The steps and any description are KEGG's general ones. This genome's genes are matched to them by orthology.
Only part of this genome's gene assignments is listed here. (part 1 of 2)

Reaction sequence 1:
Step 1: Pyruvate <=> (S)-2-Acetolactate. (S)-2-Acetolactate + CO2 <=> 2 Pyruvate (R00226, EC 2.2.1.6). Catalysed by acetolactate synthase I/II/III large subunit: MJ205_02190, MJ205_12435; acetolactate synthase I/III small subunit: ilvN (MJ205_12430).
Step 2: (S)-2-Acetolactate <=> 3-Hydroxy-3-methyl-2-oxobutanoic acid (R05071, EC 1.1.1.86). Catalysed by ketol-acid reductoisomerase: ilvC (MJ205_12425).
Step 3: 3-Hydroxy-3-methyl-2-oxobutanoic acid <=> (R)-2,3-Dihydroxy-3-methylbutanoate. (R)-2,3-Dihydroxy-3-methylbutanoate + NADP+ <=> 3-Hydroxy-3-methyl-2-oxobutanoic acid + NADPH + H+ (R04440, EC 1.1.1.86). Catalysed by ketol-acid reductoisomerase: ilvC.
Alternative to steps 2-3: (S)-2-Acetolactate => (R)-2,3-Dihydroxy-3-methylbutanoate. (R)-2,3-Dihydroxy-3-methylbutanoate + NADP+ <=> (S)-2-Acetolactate + NADPH + H+ (R04439, EC 1.1.1.86). Catalysed by ketol-acid reductoisomerase: ilvC.
Step 4: (R)-2,3-Dihydroxy-3-methylbutanoate <=> 3-Methyl-2-oxobutanoic acid. (R)-2,3-Dihydroxy-3-methylbutanoate <=> 3-Methyl-2-oxobutanoic acid + H2O (R04441, EC 4.2.1.9). Catalysed by dihydroxy-acid dehydratase: ilvD (MJ205_14015).
Step 5: 3-Methyl-2-oxobutanoic acid <=> L-Valine. L-Valine + 2-Oxoglutarate <=> 3-Methyl-2-oxobutanoic acid + L-Glutamate (R01214, EC 2.6.1.42). Catalysed by branched-chain amino acid aminotransferase: MJ205_20675.
Step 6: New starting compound: 2-Oxobutanoate <=> (S)-2-Aceto-2-hydroxybutanoate. Pyruvate + 2-Oxobutanoate <=> (S)-2-Aceto-2-hydroxybutanoate + CO2 (R08648, EC 2.2.1.6). Catalysed by acetolactate synthase I/II/III large subunit: MJ205_02190, MJ205_12435; acetolactate synthase I/III small subunit: ilvN.
Step 7: (S)-2-Aceto-2-hydroxybutanoate <=> (R)-3-Hydroxy-3-methyl-2-oxopentanoate (R05069, EC 1.1.1.86). Catalysed by ketol-acid reductoisomerase: ilvC.
Step 8: (R)-3-Hydroxy-3-methyl-2-oxopentanoate <=> (R)-2,3-Dihydroxy-3-methylpentanoate. (R)-2,3-Dihydroxy-3-methylpentanoate + NADP+ <=> (R)-3-Hydroxy-3-methyl-2-oxopentanoate + NADPH + H+ (R05068, EC 1.1.1.86). Catalysed by ketol-acid reductoisomerase: ilvC.
Step 9: (R)-2,3-Dihydroxy-3-methylpentanoate <=> (S)-3-Methyl-2-oxopentanoic acid. (R)-2,3-Dihydroxy-3-methylpentanoate <=> (S)-3-Methyl-2-oxopentanoic acid + H2O (R05070, EC 4.2.1.9). Catalysed by dihydroxy-acid dehydratase: ilvD.
Step 10: (S)-3-Methyl-2-oxopentanoic acid <=> L-Isoleucine. L-Isoleucine + 2-Oxoglutarate <=> (S)-3-Methyl-2-oxopentanoic acid + L-Glutamate (R02199, EC 2.6.1.42). Catalysed by branched-chain amino acid aminotransferase: MJ205_20675.

Reaction sequence 2 (genes listed for only part of it):
Step 1: L-Glutamate <=> L-Glutamyl-tRNA(Glu). tRNA(Glu) + L-Glutamate + ATP <=> L-Glutamyl-tRNA(Glu) + Diphosphate + AMP (R05578, EC 6.1.1.17). Catalysed by glutamyl-tRNA synthetase: gltX (MJ205_06305).
Step 2: L-Glutamyl-tRNA(Glu) <=> (S)-4-Amino-5-oxopentanoate. L-Glutamyl-tRNA(Glu) + NADPH + H+ <=> (S)-4-Amino-5-oxopentanoate + tRNA(Glu) + NADP+ (R04109, EC 1.2.1.70). Catalysed by glutamyl-tRNA reductase: hemA (MJ205_01135).
Step 3: (S)-4-Amino-5-oxopentanoate <=> 5-Aminolevulinate. 5-Aminolevulinate <=> (S)-4-Amino-5-oxopentanoate (R02272, EC 5.4.3.8). Catalysed by glutamate-1-semialdehyde 2,1-aminomutase: hemL (MJ205_15725).
Step 4: 5-Aminolevulinate <=> Porphobilinogen. 2 5-Aminolevulinate <=> Porphobilinogen + 2 H2O (R00036, EC 4.2.1.24). Catalysed by porphobilinogen synthase: hemB (MJ205_21500).
Step 5: Porphobilinogen <=> Hydroxymethylbilane. 4 Porphobilinogen + H2O <=> Hydroxymethylbilane + 4 Ammonia (R00084, EC 2.5.1.61). Catalysed by hydroxymethylbilane synthase: hemC (MJ205_04410).
Step 6: Hydroxymethylbilane <=> Uroporphyrinogen III. Reaction R03165.
Step 7: Uroporphyrinogen III <=> Coproporphyrinogen III. Uroporphyrinogen III <=> Coproporphyrinogen III + 4 CO2 (R03197, EC 4.1.1.37). Catalysed by uroporphyrinogen decarboxylase: hemE (MJ205_17160).
Step 8: Coproporphyrinogen III <=> Protoporphyrinogen IX. Coproporphyrinogen III + Oxygen <=> Protoporphyrinogen IX + 2 CO2 + 2 H2O (R03220, EC 1.3.3.3). Catalysed by coproporphyrinogen III oxidase: hemF (MJ205_08545). Alternatively: Coproporphyrinogen III + 2 S-Adenosyl-L-methionine <=> Protoporphyrinogen IX + 2 CO2 + 2 L-Methionine + 2 5'-Deoxyadenosine (R06895, EC 1.3.98.3). Catalysed by oxygen-independent coproporphyrinogen III oxidase: hemN (MJ205_03390).
Step 9: Protoporphyrinogen IX => Protoporphyrin. Reaction R03222 or R09489 or R12605.
Step 10: Protoporphyrin <=> Heme. Protoporphyrin + Fe2+ <=> Heme + 2 H+ (R00310, EC 4.98.1.1). Catalysed by protoporphyrin/coproporphyrin ferrochelatase: hemH (MJ205_14565).

Reaction sequence 3 (genes listed for only part of it):
Step 1: 5-Phospho-alpha-D-ribose 1-diphosphate <=> 1-(5-Phospho-D-ribosyl)-ATP. 1-(5-Phospho-D-ribosyl)-ATP + Diphosphate <=> ATP + 5-Phospho-alpha-D-ribose 1-diphosphate (R01071, EC 2.4.2.17). Catalysed by ATP phosphoribosyltransferase: hisG (MJ205_00850).
Step 2: 1-(5-Phospho-D-ribosyl)-ATP <=> Phosphoribosyl-AMP. Reaction R04035.
Step 3: Phosphoribosyl-AMP <=> 5-(5-Phospho-D-ribosylaminoformimino)-1-(5-phosphoribosyl)-imidazole-4-carboxamide. Phosphoribosyl-AMP + H2O <=> 5-(5-Phospho-D-ribosylaminoformimino)-1-(5-phosphoribosyl)-imidazole-4-carboxamide (R04037, EC 3.5.4.19). Catalysed by phosphoribosyl-AMP cyclohydrolase: hisI (MJ205_00915).
Step 4: 5-(5-Phospho-D-ribosylaminoformimino)-1-(5-phosphoribosyl)-imidazole-4-carboxamide <=> N-(5'-Phospho-D-1'-ribulosylformimino)-5-amino-1-(5''-phospho-D-ribosyl)-4-imidazolecarboxamide (R04640, EC 5.3.1.16). Catalysed by phosphoribosylformimino-5-aminoimidazole carboxamide ribotide isomerase: hisA (MJ205_00895).
Step 5: N-(5'-Phospho-D-1'-ribulosylformimino)-5-amino-1-(5''-phospho-D-ribosyl)-4-imidazolecarboxamide <=> D-erythro-1-(Imidazol-4-yl)glycerol 3-phosphate. N-(5'-Phospho-D-1'-ribulosylformimino)-5-amino-1-(5''-phospho-D-ribosyl)-4-imidazolecarboxamide + L-Glutamine <=> D-erythro-1-(Imidazol-4-yl)glycerol 3-phosphate + 1-(5'-Phosphoribosyl)-5-amino-4-imidazolecarboxamide + L-Glutamate (R04558, EC 4.3.2.10). Catalysed by imidazole glycerol-phosphate synthase subunit HisF: hisF (MJ205_00905); imidazole glycerol-phosphate synthase subunit HisH: hisH (MJ205_00890).
Step 6: D-erythro-1-(Imidazol-4-yl)glycerol 3-phosphate <=> 3-(Imidazol-4-yl)-2-oxopropyl phosphate. D-erythro-1-(Imidazol-4-yl)glycerol 3-phosphate <=> 3-(Imidazol-4-yl)-2-oxopropyl phosphate + H2O (R03457, EC 4.2.1.19). Catalysed by imidazoleglycerol-phosphate dehydratase: hisB (MJ205_00885).
Step 7: 3-(Imidazol-4-yl)-2-oxopropyl phosphate <=> L-Histidinol phosphate. L-Histidinol phosphate + 2-Oxoglutarate <=> 3-(Imidazol-4-yl)-2-oxopropyl phosphate + L-Glutamate (R03243, EC 2.6.1.9). Catalysed by histidinol-phosphate aminotransferase: hisC (MJ205_00880), MJ205_03455.
Step 8: L-Histidinol phosphate <=> L-Histidinol. Reaction R03013.
Step 9: L-Histidinol <=> L-Histidinal. L-Histidinol + NAD+ <=> L-Histidinal + NADH + H+ (R03012, EC 1.1.1.23). Catalysed by histidinol dehydrogenase: hisD (MJ205_00855).
Step 10: L-Histidinal <=> L-Histidine. L-Histidinal + H2O + NAD+ <=> L-Histidine + NADH + H+ (R01163, EC 1.1.1.23). Catalysed by histidinol dehydrogenase: hisD.

Reaction sequence 4 (genes listed for only part of it):
Step 1: Phosphoenolpyruvate + D-Erythrose 4-phosphate <=> 2-Dehydro-3-deoxy-D-arabino-heptonate 7-phosphate. Reaction R01826.
Step 2: 2-Dehydro-3-deoxy-D-arabino-heptonate 7-phosphate <=> 3-Dehydroquinate. 2-Dehydro-3-deoxy-D-arabino-heptonate 7-phosphate <=> 3-Dehydroquinate + Orthophosphate (R03083, EC 4.2.3.4). Catalysed by 3-dehydroquinate synthase: aroB (MJ205_00655).
Step 3: 3-Dehydroquinate <=> 3-Dehydroshikimate. 3-Dehydroquinate <=> 3-Dehydroshikimate + H2O (R03084, EC 4.2.1.10). Catalysed by 3-dehydroquinate dehydratase II: aroQ (MJ205_12600).
Step 4: 3-Dehydroshikimate <=> Shikimate. Shikimate + NADP+ <=> 3-Dehydroshikimate + NADPH + H+ (R02413, EC 1.1.1.25). Catalysed by shikimate dehydrogenase: aroE (MJ205_00415).
Step 5: Shikimate <=> Shikimate 3-phosphate. ATP + Shikimate <=> ADP + Shikimate 3-phosphate (R02412, EC 2.7.1.71). Catalysed by shikimate kinase: MJ205_00650.
Step 6: Shikimate 3-phosphate <=> 5-O-(1-Carboxyvinyl)-3-phosphoshikimate. Reaction R03460.
Step 7: 5-O-(1-Carboxyvinyl)-3-phosphoshikimate <=> Chorismate. 5-O-(1-Carboxyvinyl)-3-phosphoshikimate <=> Chorismate + Orthophosphate (R01714, EC 4.2.3.5). Catalysed by chorismate synthase: aroC (MJ205_05700).

Reaction sequence 5 (genes listed for only part of it):
Step 1: GTP <=> 2,5-Diamino-6-(5-phospho-D-ribosylamino)pyrimidin-4(3H)-one. GTP + 4 H2O <=> Formate + 2,5-Diamino-6-(5-phospho-D-ribosylamino)pyrimidin-4(3H)-one + 2 Orthophosphate (R00425, EC 3.5.4.25). Catalysed by GTP cyclohydrolase II: ribA (MJ205_05210); 3,4-dihydroxy 2-butanone 4-phosphate synthase / GTP cyclohydrolase II: ribB (MJ205_04590).
Step 2: 2,5-Diamino-6-(5-phospho-D-ribosylamino)pyrimidin-4(3H)-one <=> 5-Amino-6-(5'-phosphoribosylamino)uracil. 2,5-Diamino-6-(5-phospho-D-ribosylamino)pyrimidin-4(3H)-one + H2O <=> 5-Amino-6-(5'-phosphoribosylamino)uracil + Ammonia (R03459, EC 3.5.4.26). Catalysed by diaminohydroxyphosphoribosylaminopyrimidine deaminase / 5-amino-6-(5-phosphoribosylamino)uracil reductase: ribD (MJ205_14680).
Step 3: 5-Amino-6-(5'-phosphoribosylamino)uracil <=> 5-Amino-6-(5'-phospho-D-ribitylamino)uracil. 5-Amino-6-(5'-phospho-D-ribitylamino)uracil + NADP+ <=> 5-Amino-6-(5'-phosphoribosylamino)uracil + NADPH + H+ (R03458, EC 1.1.1.193). Catalysed by diaminohydroxyphosphoribosylaminopyrimidine deaminase / 5-amino-6-(5-phosphoribosylamino)uracil reductase: ribD.
Step 4: 5-Amino-6-(5'-phospho-D-ribitylamino)uracil <=> 5-Amino-6-(1-D-ribitylamino)uracil. 5-Amino-6-(5'-phospho-D-ribitylamino)uracil + H2O <=> 5-Amino-6-(1-D-ribitylamino)uracil + Orthophosphate (R07280, EC 3.1.3.104). Catalysed by FMN hydrolase / 5-amino-6-(5-phospho-D-ribitylamino)uracil phosphatase: MJ205_14560.
Step 5: New starting compound: D-Ribulose 5-phosphate <=> L-3,4-Dihydroxybutan-2-one 4-phosphate. D-Ribulose 5-phosphate <=> L-3,4-Dihydroxybutan-2-one 4-phosphate + Formate (R07281, EC 4.1.99.12). Catalysed by 3,4-dihydroxy 2-butanone 4-phosphate synthase / GTP cyclohydrolase II: ribB.
Step 6: 5-Amino-6-(1-D-ribitylamino)uracil + L-3,4-Dihydroxybutan-2-one 4-phosphate <=> 6,7-Dimethyl-8-(D-ribityl)lumazine. Reaction R04457.
Step 7: 6,7-Dimethyl-8-(D-ribityl)lumazine <=> Riboflavin. Reaction R00066.
Step 8: Riboflavin <=> FMN. Reaction R00549.
Step 9: FMN <=> FAD. Reaction R00161.

Reaction sequence 6 (genes listed for only part of it):
Step 1: Chorismate <=> Anthranilate. Chorismate + Ammonia <=> Anthranilate + Pyruvate + H2O (R00985, EC 4.1.3.27). Catalysed by anthranilate synthase component I: trpE (MJ205_22745). Alternatively: Chorismate + L-Glutamine <=> Anthranilate + Pyruvate + L-Glutamate (R00986, EC 4.1.3.27). Catalysed by anthranilate synthase component I: trpE.
Step 2: Anthranilate <=> N-(5-Phospho-D-ribosyl)anthranilate. Reaction R01073.
Step 3: N-(5-Phospho-D-ribosyl)anthranilate <=> 1-(2-Carboxyphenylamino)-1-deoxy-D-ribulose 5-phosphate. Reaction R03509.
Step 4: 1-(2-Carboxyphenylamino)-1-deoxy-D-ribulose 5-phosphate <=> Indoleglycerol phosphate. 1-(2-Carboxyphenylamino)-1-deoxy-D-ribulose 5-phosphate <=> Indoleglycerol phosphate + CO2 + H2O (R03508, EC 4.1.1.48). Catalysed by indole-3-glycerol phosphate synthase: trpC (MJ205_22770).
Step 5: Indoleglycerol phosphate <=> L-Tryptophan. L-Serine + Indoleglycerol phosphate <=> L-Tryptophan + D-Glyceraldehyde 3-phosphate + H2O (R02722, EC 4.2.1.20). Catalysed by tryptophan synthase alpha chain: trpA (MJ205_14910); tryptophan synthase beta chain: trpB (MJ205_14905), trpB (MJ205_20755).

Reaction sequence 7 (genes listed for only part of it):
Step 1: Acetyl-CoA + Oxaloacetate <=> Citrate. Citrate + CoA <=> Acetyl-CoA + H2O + Oxaloacetate (R00351, EC 2.3.3.5). Catalysed by 2-methylcitrate synthase: prpC (MJ205_10785).
Step 2: Citrate <=> cis-Aconitate. Citrate <=> cis-Aconitate + H2O (R01325, EC 4.2.1.3). Catalysed by aconitate hydratase 2 / 2-methylisocitrate dehydratase: acnB (MJ205_13430).
Step 3: cis-Aconitate <=> Isocitrate. Isocitrate <=> cis-Aconitate + H2O (R01900, EC 4.2.1.3). Catalysed by aconitate hydratase 2 / 2-methylisocitrate dehydratase: acnB.
Step 4: Isocitrate <=> Glyoxylate. Isocitrate <=> Succinate + Glyoxylate (R00479, EC 4.1.3.1). Catalysed by isocitrate/methylisocitrate lyase: aceA (MJ205_06250).
Step 5: Acetyl-CoA + Glyoxylate => (S)-Malate. Reaction R00472 or R00473 then R10612.
Step 6: (S)-Malate <=> Oxaloacetate. Reaction R00342.

Reaction sequence 8:
Step 1: D-Glucose 1-phosphate <=> dTDP-glucose. dTTP + D-Glucose 1-phosphate <=> Diphosphate + dTDP-glucose (R02328, EC 2.7.7.24). Catalysed by glucose-1-phosphate thymidylyltransferase: rfbA (MJ205_23265).
Step 2: dTDP-glucose <=> dTDP-4-oxo-6-deoxy-D-glucose. dTDP-glucose <=> dTDP-4-oxo-6-deoxy-D-glucose + H2O (R06513, EC 4.2.1.46). Catalysed by dTDP-glucose 4,6-dehydratase: rfbB (MJ205_23255).
Step 3: dTDP-4-oxo-6-deoxy-D-glucose <=> dTDP-4-dehydro-beta-L-rhamnose (R06514, EC 5.1.3.13). Catalysed by dTDP-4-dehydrorhamnose 3,5-epimerase: rfbC (MJ205_23270).
Step 4: dTDP-4-dehydro-beta-L-rhamnose <=> dTDP-L-rhamnose. dTDP-L-rhamnose + NADP+ <=> dTDP-4-dehydro-beta-L-rhamnose + NADPH + H+ (R02777, EC 1.1.1.133). Catalysed by dTDP-4-dehydrorhamnose reductase: rfbD (MJ205_23260).

Reaction sequence 9:
Step 1: Chorismate <=> Prephenate (R01715, EC 5.4.99.5). Catalysed by chorismate mutase / prephenate dehydratase: pheA (MJ205_04735).
Step 2: Prephenate <=> Phenylpyruvate. Prephenate <=> Phenylpyruvate + H2O + CO2 (R01373, EC 4.2.1.51). Catalysed by chorismate mutase / prephenate dehydratase: pheA.
Step 3: Phenylpyruvate <=> L-Phenylalanine. L-Phenylalanine + 2-Oxoglutarate <=> Phenylpyruvate + L-Glutamate (R00694, EC 2.6.1.1, 2.6.1.57, 2.6.1.9). Catalysed by aspartate aminotransferase: MJ205_04975, MJ205_22380; histidinol-phosphate aminotransferase: hisC, MJ205_03455; aromatic-amino-acid transaminase: MJ205_07185.

Reaction sequence 10 (genes listed for only part of it):
Step 1: 3-Methyl-2-oxobutanoic acid + Acetyl-CoA <=> alpha-Isopropylmalate. Reaction R01213.
Step 2: alpha-Isopropylmalate <=> (2R,3S)-3-Isopropylmalate. alpha-Isopropylmalate <=> 2-Isopropylmaleate + H2O (R03968, EC 4.2.1.33). Catalysed by 3-isopropylmalate/(R)-2-methylmalate dehydratase large subunit: leuC (MJ205_03745), leuC (MJ205_14865); 3-isopropylmalate/(R)-2-methylmalate dehydratase small subunit: leuD (MJ205_03740). Then: (2R,3S)-3-Isopropylmalate <=> 2-Isopropylmaleate + H2O (R04001, EC 4.2.1.33). Catalysed by 3-isopropylmalate/(R)-2-methylmalate dehydratase large subunit: leuC; 3-isopropylmalate/(R)-2-methylmalate dehydratase small subunit: leuD.
Step 3: (2R,3S)-3-Isopropylmalate => 4-Methyl-2-oxopentanoate. (2R,3S)-3-Isopropylmalate + NAD+ <=> (2S)-2-Isopropyl-3-oxosuccinate + NADH + H+ (R04426, EC 1.1.1.85). Catalysed by 3-isopropylmalate dehydrogenase: leuB (MJ205_14880). Then: 4-Methyl-2-oxopentanoate + CO2 <=> (2S)-2-Isopropyl-3-oxosuccinate (R01652). Non-enzymatic.

Reaction sequence 11 (genes listed for only part of it):
Step 1: D-Glyceraldehyde 3-phosphate + Pyruvate <=> 1-Deoxy-D-xylulose 5-phosphate. Pyruvate + D-Glyceraldehyde 3-phosphate <=> 1-Deoxy-D-xylulose 5-phosphate + CO2 (R05636, EC 2.2.1.7). Catalysed by 1-deoxy-D-xylulose-5-phosphate synthase: dxs (MJ205_04455).
Step 2: 1-Deoxy-D-xylulose 5-phosphate <=> 2-C-Methyl-D-erythritol 4-phosphate. 2-C-Methyl-D-erythritol 4-phosphate + NADP+ <=> 1-Deoxy-D-xylulose 5-phosphate + NADPH + H+ (R05688, EC 1.1.1.267). Catalysed by 1-deoxy-D-xylulose-5-phosphate reductoisomerase: ispC (MJ205_05805).
Step 3: 2-C-Methyl-D-erythritol 4-phosphate <=> 4-(Cytidine 5'-diphospho)-2-C-methyl-D-erythritol. 2-C-Methyl-D-erythritol 4-phosphate + CTP <=> 4-(Cytidine 5'-diphospho)-2-C-methyl-D-erythritol + Diphosphate (R05633, EC 2.7.7.60). Catalysed by 2-C-methyl-D-erythritol 4-phosphate cytidylyltransferase: MJ205_12770.
Step 4: 4-(Cytidine 5'-diphospho)-2-C-methyl-D-erythritol <=> 2-Phospho-4-(cytidine 5'-diphospho)-2-C-methyl-D-erythritol. 4-(Cytidine 5'-diphospho)-2-C-methyl-D-erythritol + ATP <=> 2-Phospho-4-(cytidine 5'-diphospho)-2-C-methyl-D-erythritol + ADP (R05634, EC 2.7.1.148). Catalysed by 4-diphosphocytidyl-2-C-methyl-D-erythritol kinase: ispE (MJ205_01340).
Step 5: 2-Phospho-4-(cytidine 5'-diphospho)-2-C-methyl-D-erythritol <=> 2-C-Methyl-D-erythritol 2,4-cyclodiphosphate. 2-Phospho-4-(cytidine 5'-diphospho)-2-C-methyl-D-erythritol <=> 2-C-Methyl-D-erythritol 2,4-cyclodiphosphate + CMP (R05637, EC 4.6.1.12). Catalysed by 2-C-methyl-D-erythritol 2,4-cyclodiphosphate synthase: ispF (MJ205_12765).
Step 6: 2-C-Methyl-D-erythritol 2,4-cyclodiphosphate <=> 1-Hydroxy-2-methyl-2-butenyl 4-diphosphate. 2-C-Methyl-D-erythritol 2,4-cyclodiphosphate + 2 Reduced ferredoxin <=> 1-Hydroxy-2-methyl-2-butenyl 4-diphosphate + H2O + 2 Oxidized ferredoxin (R08689, EC 1.17.7.1). Catalysed by (E)-4-hydroxy-3-methylbut-2-enyl-diphosphate synthase: ispG (MJ205_10595). Alternatively: 1-Hydroxy-2-methyl-2-butenyl 4-diphosphate + H2O + Oxidized flavodoxin <=> 2-C-Methyl-D-erythritol 2,4-cyclodiphosphate + Reduced flavodoxin (R10859, EC 1.17.7.3). Catalysed by (E)-4-hydroxy-3-methylbut-2-enyl-diphosphate synthase: ispG.
Step 7: 1-Hydroxy-2-methyl-2-butenyl 4-diphosphate <=> Isopentenyl diphosphate. 1-Hydroxy-2-methyl-2-butenyl 4-diphosphate + 2 Reduced ferredoxin + 2 H+ <=> Isopentenyl diphosphate + 2 Oxidized ferredoxin + H2O (R05884, EC 1.17.7.4). Catalysed by 4-hydroxy-3-methylbut-2-en-1-yl diphosphate reductase: ispH (MJ205_15070).
Step 8: Isopentenyl diphosphate <=> Dimethylallyl diphosphate. Reaction R01123.

Reaction sequence 12 (genes listed for only part of it):
Step 1: L-Aspartate <=> 4-Phospho-L-aspartate. Reaction R00480.
Step 2: 4-Phospho-L-aspartate <=> L-Aspartate 4-semialdehyde. L-Aspartate 4-semialdehyde + Orthophosphate + NADP+ <=> 4-Phospho-L-aspartate + NADPH + H+ (R02291, EC 1.2.1.11). Catalysed by aspartate-semialdehyde dehydrogenase: asd (MJ205_14885).
Step 3: L-Aspartate 4-semialdehyde <=> (2S,4S)-4-Hydroxy-2,3,4,5-tetrahydrodipicolinate. Reaction R10147.
Step 4: (2S,4S)-4-Hydroxy-2,3,4,5-tetrahydrodipicolinate <=> 2,3,4,5-Tetrahydrodipicolinate. 2,3,4,5-Tetrahydrodipicolinate + NAD+ + H2O <=> (2S,4S)-4-Hydroxy-2,3,4,5-tetrahydrodipicolinate + NADH + H+ (R04198, EC 1.17.1.8). Catalysed by 4-hydroxy-tetrahydrodipicolinate reductase: dapB (MJ205_22155). Alternatively: 2,3,4,5-Tetrahydrodipicolinate + NADP+ + H2O <=> (2S,4S)-4-Hydroxy-2,3,4,5-tetrahydrodipicolinate + NADPH + H+ (R04199, EC 1.17.1.8). Catalysed by 4-hydroxy-tetrahydrodipicolinate reductase: dapB.
Step 5: 2,3,4,5-Tetrahydrodipicolinate <=> LL-2,6-Diaminoheptanedioate. Reaction R07613.
Step 6: LL-2,6-Diaminoheptanedioate <=> meso-2,6-Diaminoheptanedioate (R02735, EC 5.1.1.7). Catalysed by diaminopimelate epimerase: dapF (MJ205_00200).
Step 7: meso-2,6-Diaminoheptanedioate <=> L-Lysine. meso-2,6-Diaminoheptanedioate <=> L-Lysine + CO2 (R00451, EC 4.1.1.20). Catalysed by diaminopimelate decarboxylase: lysA (MJ205_15215).

Reaction sequence 13 (genes listed for only part of it):
Step 1: Ammonia <=> L-Glutamine. ATP + L-Glutamate + Ammonia <=> ADP + Orthophosphate + L-Glutamine (R00253, EC 6.3.1.2). Catalysed by glutamine synthetase: glnA (MJ205_10485).
Step 2: L-Glutamine <=> Carbamoyl phosphate. 2 ATP + L-Glutamine + HCO3- + H2O <=> 2 ADP + Orthophosphate + L-Glutamate + Carbamoyl phosphate (R00575, EC 6.3.5.5). Catalysed by carbamoyl-phosphate synthase large subunit: carB (MJ205_05865); carbamoyl-phosphate synthase small subunit: carA (MJ205_05855).
Step 3: Carbamoyl phosphate <=> L-Citrulline. Carbamoyl phosphate + L-Ornithine <=> Orthophosphate + L-Citrulline (R01398, EC 2.1.3.3). Catalysed by ornithine carbamoyltransferase: argF (MJ205_13880).
Step 4: L-Citrulline <=> N-(L-Arginino)succinate. ATP + L-Citrulline + L-Aspartate <=> AMP + Diphosphate + N-(L-Arginino)succinate (R01954, EC 6.3.4.5). Catalysed by argininosuccinate synthase: argG (MJ205_06260).
Step 5: N-(L-Arginino)succinate <=> L-Arginine. N-(L-Arginino)succinate <=> Fumarate + L-Arginine (R01086, EC 4.3.2.1). Catalysed by argininosuccinate lyase: argH (MJ205_01920).
Step 6: L-Arginine <=> CO2 + Ammonia. Reaction R13308.

Further reactions:
Geranylgeranyl diphosphate <=> Prephytoene diphosphate. 2 Geranylgeranyl diphosphate <=> Diphosphate + Prephytoene diphosphate (R02065, EC 2.5.1.32). Catalysed by 15-cis-phytoene synthase: hpnD (MJ205_14535).
Prephytoene diphosphate <=> 15-cis-Phytoene. Prephytoene diphosphate <=> Diphosphate + 15-cis-Phytoene (R04218, EC 2.5.1.32). Catalysed by 15-cis-phytoene synthase: hpnD.
Acetyl-CoA <=> Acetoacetyl-CoA. 2 Acetyl-CoA <=> CoA + Acetoacetyl-CoA (R00238, EC 2.3.1.9). Catalysed by acetyl-CoA C-acetyltransferase: MJ205_20355.
2-Phosphoglycolate <=> Glycolate. 2-Phosphoglycolate + H2O <=> Glycolate + Orthophosphate (R01334, EC 3.1.3.18). Catalysed by phosphoglycolate phosphatase: gph (MJ205_22735).
Glycolate + Oxygen <=> Glyoxylate + Hydrogen peroxide (R00475, EC 1.1.3.15). Catalysed by glycolate dehydrogenase FAD-linked subunit: MJ205_18120; glycolate dehydrogenase FAD-binding subunit: glcE (MJ205_20880); glycolate dehydrogenase iron-sulfur subunit: glcF (MJ205_20885).
Glycine <=> Ammonia. Glycine + Tetrahydrofolate + NAD+ <=> 5,10-Methylenetetrahydrofolate + Ammonia + CO2 + NADH + H+ (R01221, EC 1.4.1.27). Catalysed by glycine cleavage system P protein (glycine dehydrogenase): gcvP (MJ205_06165); dihydrolipoyl dehydrogenase: lpdA (MJ205_08080), lpdA (MJ205_09105); glycine cleavage system T protein (aminomethyltransferase): gcvT (MJ205_06175); glycine cleavage system H protein: gcvH (MJ205_06170).
Demethylmenaquinol <=> Menaquinol. Demethylmenaquinol + S-Adenosyl-L-methionine <=> Menaquinol + S-Adenosyl-L-homocysteine (R09736, EC 2.1.1.163). Catalysed by demethylmenaquinone methyltransferase / 2-methoxy-6-polyprenyl-1,4-benzoquinol methylase: ubiE (MJ205_01195).
2-Polyprenyl-6-hydroxyphenol <=> 2-Polyprenyl-6-methoxyphenol. 2-Polyprenyl-6-hydroxyphenol + S-Adenosyl-L-methionine <=> 2-Polyprenyl-6-methoxyphenol + S-Adenosyl-L-homocysteine (R08769, EC 2.1.1.222). Catalysed by 2-polyprenyl-6-hydroxyphenyl methylase / 3-demethylubiquinone-9 3-methyltransferase: ubiG (MJ205_04755).
2-Methoxy-6-all-trans-polyprenyl-1,4-benzoquinol <=> 5-Methoxy-2-methyl-3-(all-trans-polyprenyl)benzene-1,4-diol. S-Adenosyl-L-methionine + 2-Methoxy-6-all-trans-polyprenyl-1,4-benzoquinol <=> S-Adenosyl-L-homocysteine + 5-Methoxy-2-methyl-3-(all-trans-polyprenyl)benzene-1,4-diol (R09737, EC 2.1.1.201). Catalysed by demethylmenaquinone methyltransferase / 2-methoxy-6-polyprenyl-1,4-benzoquinol methylase: ubiE.
3-Demethylubiquinol <=> Ubiquinol. S-Adenosyl-L-methionine + 3-Demethylubiquinol <=> S-Adenosyl-L-homocysteine + Ubiquinol (R12657, EC 2.1.1.64). Catalysed by 2-polyprenyl-6-hydroxyphenyl methylase / 3-demethylubiquinone-9 3-methyltransferase: ubiG.
3,4-Dihydroxy-L-phenylalanine <=> 4,5-seco-Dopa. 3,4-Dihydroxy-L-phenylalanine + Oxygen <=> 4,5-seco-Dopa (R08836, EC 1.13.11.-). Catalysed by 4,5-DOPA dioxygenase extradiol: ygiD (MJ205_01420).
Uroporphyrinogen III <=> Precorrin 2. 2 S-Adenosyl-L-methionine + Uroporphyrinogen III <=> 2 S-Adenosyl-L-homocysteine + Precorrin 2 (R03194, EC 2.1.1.107). Catalysed by uroporphyrin-III C-methyltransferase: cobA (MJ205_13600).
Anthraniloyl-CoA <=> 2-Methylquinolin-4-ol. Anthraniloyl-CoA + 2 Malonyl-CoA <=> 2-Methylquinolin-4-ol + 3 CO2 + 3 CoA (R12049, EC 2.3.1.-). Catalysed by acyl carrier protein: acpP (MJ205_02075).
Indoleglycerol phosphate <=> Indole. Indoleglycerol phosphate <=> Indole + D-Glyceraldehyde 3-phosphate (R02340, EC 4.2.1.20). Catalysed by tryptophan synthase alpha chain: trpA; tryptophan synthase beta chain: trpB.

The pathway described above: Biosynthesis of secondary metabolites - Comamonas sp. B21-038
KEGG pathway comb01110
Class: Pathway map
